Lactobacillus salivarius strain DSM 20492 (Tjmoutinho/Lactobacillus): Geraniol degradation
Organism: Ligilactobacillus salivarius
5 reactions and 3 genes.
The model file names no subsystems; reactions are grouped by the subsystem or pathway that their identifiers have in BiGG, VMH, KEGG or MetaCyc, so a group may be only a fragment of its pathway.

- H2O + NAD + Geranial <-> NADH + 2 H+ + Geranic acid in the cytosol. rxn07875 (EC 1.2.1.-, 1.2.1.86), encoded by 1624__SBML_DOT;SBML_DOT__peg_._874.
- 3-Hydroxy-3-(4-methylpent-3-en-1-yl)glutaryl-CoA <-> Acetate + 7-Methyl-3-oxo-6-octenoyl-CoA in the cytosol. 3-hydroxy-3-(4-methylpent-3-en-1-yl)glutaryl-CoA acetate-lyase (7-methyl-3-oxooct-6-enoyl-CoA-forming) (EC 4.1.3.26, 4.1.3.4), encoded by 1624__SBML_DOT;SBML_DOT__peg_._680.
- H2O + NAD + (R)-(+)-Citronellal <-> NADH + 2 H+ + Citronellate in the cytosol. rxn07876 (EC 1.2.1.-), encoded by 1624__SBML_DOT;SBML_DOT__peg_._874.
- H2O + NAD + (S)-(-)-Citronellal <-> NADH + 2 H+ + Citronellate in the cytosol. rxn07885 (EC 1.2.1.-), encoded by 1624__SBML_DOT;SBML_DOT__peg_._874.
- NAD + 3-Hydroxy-5-methylhex-4-enoyl-CoA <-> NADH + H+ + 5-Methyl-3-oxo-4-hexenoyl-CoA in the cytosol. 3-hydroxy-5-methylhex-4-enoyl-CoA:NAD+ oxidoreductase (EC 1.1.1.35), encoded by 1624__SBML_DOT;SBML_DOT__peg_._766.